Brucella (asaldivar93/cobra): Transport
Organism: an organism or community that the file does not name
126 reactions and 275 genes.
The model file names no subsystems; reactions are grouped by the subsystem or pathway that their identifiers have in BiGG, VMH, KEGG or MetaCyc, so a group may be only a fragment of its pathway.

reaction | equation | compartment | EC | gene rule | PMID
_RXN_9558 | NADH [cytosol] + H+ [cytosol] + a ( 2-trans-11-cis)-octadeca-2,11-dienoyl-[acyl-carrier protein] [cytosol] <=> Cis-octadec-11-enoyl-[acyl-carrier protein] (n-C18:1) [periplasm] + NAD+ [cytosol] | several | - | EG11528 | -
_RXN_11489 | 2 Nitric oxide [periplasm] => Nitrogen [periplasm] + O2 [cytosol] | several | - | - | - Closed in the default model.
_EX_NITROGEN_MOLECULE | NITROGEN-MOLECULE [extracellular] <=> Nitrogen [periplasm] | several | - | - | -
_RXN_16650 | C6 [cytosol] <=> CPD-17927 [periplasm] + Di trans poly cis Undecaprenyl diphosphate [periplasm] | several | - | EG10748 or EG10605 or G7322 or G7668 | -
_1852_RXN | Ubiquinone [intramembrane] + 2 Hydroxidodioxidosulfidosulfate(1-) [cytosol] => Tetrathionate [cytosol] + Ubiquinol [intramembrane] | several | - | G-9553 or G-9552 | -
_DIHYDROOROTATE_DEHYDROGENASE_RXN | (S)-Dihydroorotate [cytosol] + Ubiquinone [intramembrane] <=> Ubiquinol [intramembrane] + Orotate [cytosol] | several | - | EG10807 or AT5G23300 | -
_L_LACTDEHYDROGFMN_RXN | L-Lactate [cytosol] + Ubiquinone [intramembrane] => Ubiquinol [intramembrane] + Pyruvate [cytosol] | several | - | EG11963 | -
_EX_PYRUVATE | PYRUVATE [extracellular] <=> Pyruvate [cytosol] | several | - | - | -
_RXN_20917 | D-Lactate [cytosol] + Ubiquinone [intramembrane] => Ubiquinol [intramembrane] + Pyruvate [cytosol] | several | - | - | -
_RXN0_6373 | D-Glucose [cytosol] + Ubiquinone [intramembrane] <=> Ubiquinol [intramembrane] + D Glucono 1 5 lactone [cytosol] | several | - | EG10369 | -
_RXN_19739 | 3'-phosphoadenosine 5'-{3-[(3R)-4-({3-[(2-{[(2E)-4-carboxybut-2-enoyl]sulfanyl}ethyl)amino]-3-oxopropyl}amino)-3-hydroxy-2,2-dimethyl-4-oxobutyl] dihydrogen diphosphate} [cytosol] + H+ [cytosol] + Sodium [cytosol] => CO2 [cytosol] + Crotonoyl-CoA [cytosol] + Sodium [periplasm] | several | - | G-637 or G-636 or G-635 or G-634 | -
_NADH_DEHYDROG_A_RXN | Ubiquinone [intramembrane] + NADH [cytosol] + 5 H+ [cytosol] <=> NAD+ [cytosol] + Ubiquinol [intramembrane] + 4 H+ [periplasm] | several | - | AT4G20150 or AT2G31490 or AT2G27730 or AT2G42310 or AT3G57785 or AT5G63510 or AT3G48680 or AT1G47260 or AT5G66510 or AT3G47930 or ATMG00516 or ATMG01120 or ATMG00665 or ATMG00513 or ATMG00060 or ATMG00510 or AT1G49140 or ATMG00070 or AT5G52840 or AT3G08610 or AT2G47690 or AT4G16450 or AT2G02050 or AT3G12260 or AT3G03100 or AT2G33220 or AT5G67590 or AT5G11770 or AT1G79010 or AT4G02580 or AT2G20360 or AT5G08530 or AT5G37510 or SYNPCC7942_1743 or SYNPCC7942_1344 or SYNPCC7942_1182 or SYNPCC7942_1181 or SYNPCC7942_1982 or SYNPCC7942_2234 or SYNPCC7942_0413 or SYNPCC7942_1345 or SYNPCC7942_1346 or SYNPCC7942_1180 or SYNPCC7942_1415 or SYNPCC7942_1343 or SYNPCC7942_1976 or SYNPCC7942_1977 or SYNPCC7942_2092 or SYNPCC7942_2091 or SYNPCC7942_2093 or SYNPCC7942_2094 or HS08459 or HS11253 or HS09641 or HS03332 or HS03864 or HS07258 or HS09799 or HS09048 or G66-32694 or HS08339 or HS00422 or HS00036 or HS00035 or HS00034 or HS00033 or HS00032 or HS00031 or HS00030 or HS00112 or HS05364 or HS03370 or HS16402 or HS05385 or HS06589 or HS04297 or HS09632 or HS00037 or HS05206 or G66-33023 or HS10204 or HS05539 or HS04875 or HS14193 or HS06786 or HS07466 or HS09335 or HS01908 or HS09208 or HS06175 or HS00843 or HS04271 or HS01679 or HS09306 or HS03223 or HS07729 or EG12083 or EG12084 or EG12086 or EG11774 or EG12087 or EG12089 or EG12093 or EG11773 or EG12092 or EG12091 or EG12090 or EG12088 or EG12082 | -
_RXN66_550 | Ubiquinone [intramembrane] + ETF-Reduced [cytosol] <=> Ubiquinol [intramembrane] + ETF-Oxidized [cytosol] + H+ [cytosol] | several | - | HS10326 | -
_ATP_cy_syn | ADP [cytosol] + Phosphate [cytosol] + 4 H+ [periplasm] => ATP [cytosol] + H2O [cytosol] + 3 H+ [cytosol] | several | - | - | -
_EX_CH4 | Methane [extracellular] <=> Methane [periplasm] | several | - | - | -
_RXN_12219 | Methane [periplasm] + Ubiquinol [intramembrane] + O2 [cytosol] => Ubiquinone [intramembrane] + Methanol [periplasm] + H2O [periplasm] | several | - | G-2941 or G-2943 or G-2945 | -
_RXN_2861 | 2 Cytochromes-C-Oxidized [periplasm] + Methanol [periplasm] => 2 a reduced c-type cytochrome [periplasm] + Formaldehyde [cytosol] + 2 H+ [cytosol] | several | - | G-2982 or G-2981 or G-2984 or G-2983 or G-2988 or G-2987 | -
_NICOTINATE_DEHYDROGENASE_RXN | Nicotinate [cytosol] + 2 Cytochromes-C-Oxidized [periplasm] + H2O [cytosol] <=> 6-Hydroxynicotinate [cytosol] + 2 H+ [cytosol] + 2 a reduced c-type cytochrome [periplasm] | several | - | G1G01-4212 or G1G01-4213 | -
_CYTOCHROME_C_OXIDASE_RXN | 8 H+ [cytosol] + O2 [cytosol] + 4 a reduced c-type cytochrome [periplasm] => 4 H+ [periplasm] + 2 H2O [cytosol] + 4 Cytochromes-C-Oxidized [periplasm] | several | - | G-80517 or G-80518 or G-80513 or G-80514 or G-80515 or G-80516 or AT4G37830 or AT2G47380 or AT3G15640 or AT1G80230 or ATMG00730 or ATMG00160 or ATMG01360 or Q0045 or Q0250 or Q0275 or YGL187C or YNL052W or YHR051W or YMR256C or YLR395C or YDL067C or YLR038C or YGL191W or BSU14920 or BSU14910 or BSU14900 or BSU14890 or HS00026 or HS00027 or HS00028 or HS05494 or HS11312 or HS06090 or HS03462 or HS05010 or HS09158 or HS03606 or HS05498 or HS05077 or HS11040 or HS08711 or G-12464 or G-12465 or G-12466 | -
_SULFITE_DEHYDROGENASE_RXN | 2 Cytochromes-C-Oxidized [periplasm] + Sulfite [cytosol] + H2O [cytosol] => 2 a reduced c-type cytochrome [periplasm] + 2 H+ [cytosol] + Sulfate [cytosol] | several | - | G-9518 or G-9517 | -
_HAONITRO_RXN | Hydroxylamine [cytosol] + H2O [cytosol] + 4 Cytochromes-C-Oxidized [periplasm] => 4 a reduced c-type cytochrome [periplasm] + 5 H+ [cytosol] + Nitrite [cytosol] | several | - | G-17991 or G-3842 or G-3841 or G-15259 or G-15258 or G-2864 | -
_TRANS_RXN0_239 | Nitrate [periplasm] + Nitrite [cytosol] <=> Nitrate [cytosol] + Nitrite [periplasm] | several | - | EG10642 or EG12153 | -
_RXN_11236 | Nitrate [cytosol] + Ubiquinol [intramembrane] => Ubiquinone [intramembrane] + Nitrite [cytosol] + H2O [cytosol] | several | - | G-252 or G-251 or G-10240 | - Closed in the default model.
_11022_RXN | 2 Cytochromes-C-Oxidized [periplasm] + Ubiquinol [intramembrane] => Ubiquinone [intramembrane] + 2 a reduced c-type cytochrome [periplasm] + 4 H+ [periplasm] | several | - | GQT-5779 or GQT-5777 or GQT-5778 or GQT-5776 or AT3G02090 or AT1G51980 or AT5G13430 or AT3G27240 or ATMG00220 or G-15262 or G3O-31243 or HS00029 or HS11349 or HS09867 or HS00277 or HS06753 or HS10708 or HS08128 or HS09077 or HS15855 or HS05111 | -
_EX_METOH | Methanol [extracellular] <=> Methanol [periplasm] | several | - | - | -
_EX_METOH_1 | Methanol [periplasm] <=> Methanol [cytosol] | several | - | - | -
_METHANE_MONOOXYGENASE_RXN | Methane [periplasm] + NADH [cytosol] + O2 [cytosol] + H+ [cytosol] => Methanol [cytosol] + NAD+ [cytosol] + H2O [cytosol] | several | - | G-2923 or G-2922 or G-2921 or G-2924 or G-2925 or G-2926 or G-2932 or G-2931 or G-2930 or G-2929 or G-2928 or G-2927 | - Closed in the default model.
_EX_O2 | O2 [extracellular] <=> O2 [cytosol] | several | - | - | -
_EX_NO3_1 | Nitrate [extracellular] <=> Nitrate [periplasm] | several | - | - | -
_EX_NO3 | Nitrate [periplasm] + ATP [cytosol] + H2O [cytosol] => Nitrate [cytosol] + ADP [cytosol] + Phosphate [cytosol] + H+ [cytosol] | several | - | - | -
_EX_Pi | H+ [periplasm] + Phosphate [extracellular] => H+ [cytosol] + Phosphate [cytosol] | several | - | - | -
_EX_FE_2 | Fe2+ [extracellular] + H+ [periplasm] => Fe2+ [cytosol] + H+ [cytosol] | several | - | - | -
_EX_NA_ | Sodium [extracellular] + H+ [periplasm] => Sodium [cytosol] + H+ [cytosol] | several | - | - | -
_EX_MG_2 | Magnesium [extracellular] + H+ [periplasm] => Magnesium [cytosol] + H+ [cytosol] | several | - | - | -
_EX_CO_2 | Co2+ [extracellular] + H+ [periplasm] => Co2+ [cytosol] + H+ [cytosol] | several | - | - | -
_EX_CL_ | Chloride [extracellular] + H+ [periplasm] => Chloride [cytosol] + H+ [cytosol] | several | - | - | -
_EX_SO4 | Sulfate [extracellular] + ATP [cytosol] + H2O [cytosol] => Sulfate [cytosol] + ADP [cytosol] + Phosphate [cytosol] + H+ [cytosol] | several | - | - | -
_DALA | D-Alanine [periplasm] <=> D-Alanine [cytosol] | several | - | - | -
_starch | cyclodextrin [extracellular] <=> cyclodextrin [cytosol] | several | - | - | -
_TRANS_RXN0_226 | H+ [periplasm] + N-(N-acetyl-4-O-(2-(acetylamino)-2-deoxy-beta-D-glucopyranosyl)-1,6-anhydro-beta-muramoyl)-L-alanyl-D-gamma-glutamyl-(6R)-6-carboxy-L-lysyl-D-alanine [periplasm] <=> H+ [cytosol] + N-(N-acetyl-4-O-(2-(acetylamino)-2-deoxy-beta-D-glucopyranosyl)-1,6-anhydro-beta-muramoyl)-L-alanyl-D-gamma-glutamyl-(6R)-6-carboxy-L-lysyl-D-alanine [cytosol] | several | - | EG12183 | -
_TRANS_RXN_161 | Hpr-pi-phospho-L-histidines [cytosol] + Galactitol [periplasm] => Galactitol 1-phosphate [cytosol] + Hpr-Histidine [cytosol] | several | - | EG12414 or EG12415 or EG12416 | -
_RXN_18028 | Teichoic-P-Gro-Glc [cytosol] + ATP [cytosol] + H2O [cytosol] => Teichoic-P-Gro-Glc [periplasm] + ADP [cytosol] + Phosphate [cytosol] + H+ [cytosol] | several | - | BSU35710 or BSU35700 | -
_63216_RXN | 1-Phosphatidyl-2-O-D-Ala-Glycerol [periplasm] + Teichoic-P-Gro-Glc [periplasm] <=> 4-O-[{2-D-alanyl-(2R)-glycerophospho}n-((2R)-glycerylphospho)]-N-acetyl-beta-D-mannosaminyl-(1->4)-N-acetyl-alpha-D-glucosaminyl-diphospho-ditrans,octacis-undecaprenol [periplasm] + 1,2-diacyl-sn-glycero-3-phospho-(1'-sn-glycerol) [cytosol] | several | - | BSU38510 | -
_TEICHOICSYN8_RXN | C6 [cytosol] + 4-O-[{2-D-alanyl-(2R)-glycerophospho}n-((2R)-glycerylphospho)]-N-acetyl-beta-D-mannosaminyl-(1->4)-N-acetyl-alpha-D-glucosaminyl-diphospho-ditrans,octacis-undecaprenol [periplasm] + H2O [periplasm] => (2Z,6Z,10Z,14Z,18Z,22Z,26Z,30Z,34E,38E)-3,7,11,15,19,23,27,31,35,39,43-undecamethyltetratetraconta-2,6,10,14,18,22,26,30,34,38,42-undecaen-1-yl phosphate [cytosol] + Gro-P-Teichoic-peptidoglycan [periplasm] + 2 H+ [periplasm] + Di trans poly cis Undecaprenyl diphosphate [periplasm] | several | - | BSU35840 or BSU35650 or BSU35520 | -
_RXN_18013 | D-Ala-DltC [cytosol] + 1,2-diacyl-sn-glycero-3-phospho-(1'-sn-glycerol) [cytosol] => 1-Phosphatidyl-2-O-D-Ala-Glycerol [periplasm] + D-alanine-carrier-protein [cytosol] | several | - | G-44675 or BSU38530 or G-44692 or G-44722 | -
_RXN1G_474 | ATP [cytosol] + CPD1G-1354 [cytosol] + H2O [cytosol] => ADP [cytosol] + CPD1G-1354 [periplasm] + Phosphate [cytosol] + H+ [cytosol] | several | - | G185E-5445 | -
_RXN1G_473 | ATP [cytosol] + CPD1G-1353 [cytosol] + H2O [cytosol] => ADP [cytosol] + CPD1G-1353 [periplasm] + Phosphate [cytosol] + H+ [cytosol] | several | - | G185E-5445 | -
_RXN1G_472 | ATP [cytosol] + CPD1G-1346 [cytosol] + H2O [cytosol] => ADP [cytosol] + CPD1G-1346 [periplasm] + Phosphate [cytosol] + H+ [cytosol] | several | - | G185E-5445 | -
_RXN1G_470 | ATP [cytosol] + CPD1G-1345 [cytosol] + H2O [cytosol] => ADP [cytosol] + CPD1G-1345 [periplasm] + Phosphate [cytosol] + H+ [cytosol] | several | - | G185E-5445 | -
_RXN1G_137 | ATP [cytosol] + CPD1G-1344 [cytosol] + H2O [cytosol] => ADP [cytosol] + CPD1G-1344 [periplasm] + Phosphate [cytosol] + H+ [cytosol] | several | - | G185E-5445 | -
_EX_L_ALPHA_ALANINE | L-ALPHA-ALANINE [extracellular] <=> L-Alanine [cytosol] | several | - | - | -
_EX_ARG | ARG [extracellular] <=> L-Arginine [cytosol] | several | - | - | -
_EX_ASN | ASN [extracellular] <=> L-Asparagine [cytosol] | several | - | - | -
_EX_L_ASPARTATE | L-ASPARTATE [extracellular] <=> 1-deoxy-1-(N6-lysino)-D-fructose [cytosol] | several | - | - | -
_EX_CYS | CYS [extracellular] <=> L-Cysteine [cytosol] | several | - | - | -
_EX_GLT | GLT [extracellular] <=> L-Glutamate [cytosol] | several | - | - | -
_EX_GLN | GLN [extracellular] <=> L-Glutamine [cytosol] | several | - | - | -
_EX_HIS | HIS [extracellular] <=> L-Histidine [cytosol] | several | - | - | -
_EX_GLY | GLY [extracellular] <=> Glycine [cytosol] | several | - | - | -
_GLY | Glycine [cytosol] <=> Glycine [periplasm] | several | - | - | -
_EX_ILE | ILE [extracellular] <=> L-Isoleucine [cytosol] | several | - | - | -
_EX_LEU | LEU [extracellular] <=> L-Leucine [cytosol] | several | - | - | -
_EX_LYS | LYS [extracellular] <=> L-Lysine [cytosol] | several | - | - | -
_EX_PHE | PHE [extracellular] <=> L-Phenylalanine [cytosol] | several | - | - | -
_EX_PRO | PRO [extracellular] <=> L-Proline [cytosol] | several | - | - | -
_EX_SER | SER [extracellular] <=> L-Serine [cytosol] | several | - | - | -
_EX_THR | THR [extracellular] <=> L-Threonine [cytosol] | several | - | - | -
_EX_TRP | TRP [extracellular] <=> L-Tryptophan [cytosol] | several | - | - | -
_EX_TYR | TYR [extracellular] <=> L-Tyrosine [cytosol] | several | - | - | -
_EX_VAL | VAL [extracellular] <=> L-Valine [cytosol] | several | - | - | -
_EX_RIBOSE_5P | RIBOSE-5P [extracellular] <=> D-Ribose 5-phosphate [cytosol] | several | - | - | -
_EX_FRUCTOSE_16_DIPHOSPHATE | FRUCTOSE-16-DIPHOSPHATE [extracellular] <=> 1,6-di-O-phosphono-beta-D-fructofuranose [cytosol] | several | - | - | -
_EX_FRUCTOSE_6P | FRUCTOSE-6P [extracellular] <=> Beta-D-Fructose 6-phosphate [cytosol] | several | - | - | -
_EX_GAP | GAP [extracellular] <=> Glyceraldehyde 3-phosphate [cytosol] | several | - | - | -
_EX_CPD_2961 | CPD-2961 [extracellular] <=> 6-Phospho-D-gluconate [cytosol] | several | - | - | -
_EX_2_KETO_3_DEOXY_6_P_GLUCONATE | 2-KETO-3-DEOXY-6-P-GLUCONATE [extracellular] <=> 2-Dehydro-3-deoxy-D-gluconate 6-phosphate [cytosol] | several | - | - | -
_EX_G3P | G3P [extracellular] <=> 3-Phospho-D-glycerate [cytosol] | several | - | - | -
_EX_PHOSPHO_ENOL_PYRUVATE | PHOSPHO-ENOL-PYRUVATE [extracellular] <=> Phosphoenolpyruvate [cytosol] | several | - | - | -
_EX_ACETYL_COA | ACETYL-COA [extracellular] <=> Acetyl-CoA [cytosol] | several | - | - | -
_EX_SUC | SUC [extracellular] <=> Succinate [cytosol] | several | - | - | -
_R601_RXN | Fumarate [cytosol] + Menaquinol [intramembrane] <=> Menaquinone [intramembrane] + Succinate [cytosol] | several | - | EG10330 or EG10331 or EG10332 or EG10333 or HP0193 or HP0192 or HP0191 | -
_RXNI_3 | L-Malate [cytosol] + Menaquinone [intramembrane] => Menaquinol [intramembrane] + Oxaloacetate [cytosol] | several | - | HP0086 | -
_EX_Menaquinols | Menaquinols [extracellular] <=> Menaquinol [intramembrane] | several | - | - | -
_RXN0_6259 | 3 Menaquinone [intramembrane] + Protoporphyrinogen IX [cytosol] => Protoporphyrin [cytosol] + 3 Menaquinol [intramembrane] | several | - | EG11485 | -
_SUCCINATE_DEHYDROGENASE_UBIQUINONE_RXN | Succinate [cytosol] + Ubiquinone [intramembrane] => Ubiquinol [intramembrane] + Fumarate [cytosol] | several | - | EG10934 or EG10933 or EG10932 or EG10931 or YDR178W or YKL141W or YKL148C or YLL041C or HS04095 or HS01106 or HS07690 or HS07014 or AT5G66760 or AT5G40650 or AT5G09600 or AT4G32210 or AT2G46505 or AT1G47420 or AT1G08480 or AT5G62575 or AT3G47833 or AT2G46390 | -
_EX_FUM | FUM [extracellular] <=> Fumarate [cytosol] | several | - | - | -
_EX_MAL | MAL [extracellular] <=> L-Malate [cytosol] | several | - | - | -
_MALATE_DEHYDROGENASE_ACCEPTOR_RXN | L-Malate [cytosol] + Ubiquinone [intramembrane] => Ubiquinol [intramembrane] + Oxaloacetate [cytosol] | several | - | EG12069 | -
_EX_CIT | CIT [extracellular] <=> Citrate [cytosol] | several | - | - | -
_EX_GLYCERATE | GLYCERATE [extracellular] <=> (R)-Glycerate [cytosol] | several | - | - | -
_EX_PPI | PPI [extracellular] <=> Diphosphate [cytosol] | several | - | - | -
_EX_THIAMINE_PYROPHOSPHATE | THIAMINE-PYROPHOSPHATE [extracellular] <=> Thiamine diphosphate [cytosol] | several | - | - | -
_EX_RIBOFLAVIN | RIBOFLAVIN [extracellular] <=> Riboflavin [cytosol] | several | - | - | -
_EX_ADENOSYLCOBALAMIN | ADENOSYLCOBALAMIN [extracellular] <=> Adenosylcobalamin [cytosol] | several | - | - | -
_EX_Ubiquinols | Ubiquinols [extracellular] <=> Ubiquinol [intramembrane] | several | - | - | -
_EX_CO_A | CO-A [extracellular] <=> CoA [cytosol] | several | - | - | -
_EX_FMN | FMN [extracellular] <=> FMN [cytosol] | several | - | - | -
_EX_10_FORMYL_THF | 10-FORMYL-THF [extracellular] <=> 10-Formyltetrahydrofolate [cytosol] | several | - | - | -
_EX_FAD | FAD [extracellular] <=> FAD [cytosol] | several | - | - | -
_EX_GLUTATHIONE | GLUTATHIONE [extracellular] <=> Reduced glutathione [cytosol] | several | - | - | -
_EX_2_OCTAPRENYLPHENOL | 2-OCTAPRENYLPHENOL [extracellular] <=> 2-Octaprenylphenol [cytosol] | several | - | - | -
_EX_METHYLENE_THF | METHYLENE-THF [extracellular] <=> 5,10-Methylenetetrahydrofolate [cytosol] | several | - | - | -
_EX_PYRIDOXAL_PHOSPHATE | PYRIDOXAL_PHOSPHATE [extracellular] <=> Pyridoxal 5'-phosphate [cytosol] | several | - | - | -
_EX_S_ADENOSYLMETHIONINE | S-ADENOSYLMETHIONINE [extracellular] <=> (S)-S-adenosyl-L-methionine [cytosol] | several | - | - | -
_ADOMET_DMK_METHYLTRANSFER_RXN | 2-Demethylmenaquinol 8 [cytosol] + (S)-S-adenosyl-L-methionine [cytosol] => S-Adenosyl-L-homocysteine [cytosol] + H+ [cytosol] + Menaquinol [intramembrane] | several | - | EG11473 | -
_DHHB_MELTRANSFER_RXN | 2-Octaprenyl-3-methyl-5-hydroxy-6-methoxy-1,4-benzoquinol [cytosol] + (S)-S-adenosyl-L-methionine [cytosol] => S-Adenosyl-L-homocysteine [cytosol] + Ubiquinol [intramembrane] + H+ [cytosol] | several | - | - | -
_EX_THF | THF [extracellular] <=> 5,6,7,8-Tetrahydrofolate [cytosol] | several | - | - | -
_EX_PROTOHEME | PROTOHEME [extracellular] <=> Protoheme [cytosol] | several | - | - | -
_EX_GDP_MANNOSE | GDP-MANNOSE [extracellular] <=> GDP-D-mannose [cytosol] | several | - | - | -
_EX_Glycogens | Glycogens [extracellular] <=> Glycogen [cytosol] | several | - | - | -
_EX_SUCROSE | SUCROSE [extracellular] <=> Sucrose [cytosol] | several | - | - | -
_EX_HYDROGEN_MOLECULE | HYDROGEN-MOLECULE [extracellular] <=> H2 [cytosol] | several | - | - | -
_EX_ETOH | ETOH [extracellular] <=> Ethanol [cytosol] | several | - | - | -
_EX_PROPIONATE | PROPIONATE [extracellular] <=> CH3-CH2-COO(-) [cytosol] | several | - | - | -
_EX_PROPANE_1_2_DIOL | PROPANE-1-2-DIOL [extracellular] <=> (S)-Propane-1,2-diol [cytosol] | several | - | - | -
_EX_CPD_10353 | CPD-10353 [extracellular] <=> R Acetoin [cytosol] | several | - | - | -
_EX_BUTANEDIOL | BUTANEDIOL [extracellular] <=> (2R,3R)-butane-2,3-diol [cytosol] | several | - | - | -
_EX_BUTANOL | BUTANOL [extracellular] <=> 1-Butanol [cytosol] | several | - | - | -
_EX_ACETONE | ACETONE [extracellular] <=> Acetone [cytosol] | several | - | - | -
_EX_FORMATE | FORMATE [extracellular] <=> Formate [cytosol] | several | - | - | -
_EX_CARBON_DIOXIDE | CARBON-DIOXIDE [extracellular] <=> CO2 [cytosol] | several | - | - | -
_EX_ACET | ACET [extracellular] <=> Acetate [cytosol] | several | - | - | -
_EX_BUTYRIC_ACID | BUTYRIC_ACID [extracellular] <=> 1-butanoate [cytosol] | several | - | - | -
_EX_CARBON_MONOXIDE | CARBON-MONOXIDE [extracellular] <=> Carbon monoxide [cytosol] | several | - | - | -
_EX_PUTRESCINE | PUTRESCINE [extracellular] <=> Putrescine [cytosol] | several | - | - | -
_EX_Poly_Hydroxybutyrate | Poly-Hydroxybutyrate [extracellular] <=> PHB [cytosol] | several | - | - | -

Genes: EG11528, EG10748, EG10605, G7322, G7668, BSU38510, G-2941, G-2943, G-2945, G-2982, G-2981, G-2984, G-2983, G-2988, G-2987, G-9518, G-9517, G1G01-4212, G1G01-4213, G-9553, G-9552, HP0086, BSU35840, BSU35650, BSU35520, EG11473, G-2923, G-2922, G-2921, G-2924, G-2925, G-2926, G-2932, G-2931, G-2930, G-2929, G-2928, G-2927, EG12069, EG10807, AT5G23300, EG11963, EG11485, G-17991, G-3842, G-3841, G-15259, G-15258, G-2864, EG10330, EG10331, EG10332, EG10333, HP0193, HP0192, HP0191, EG10369, G-252, G-251, G-10240, G-637, G-636, G-635, G-634, GQT-5779, GQT-5777, GQT-5778, GQT-5776, AT3G02090, AT1G51980, AT5G13430, AT3G27240, ATMG00220, G-15262, G3O-31243, HS00029, HS11349, HS09867, HS00277, HS06753, HS10708, HS08128, HS09077, HS15855, HS05111, EG10934, EG10933, EG10932, EG10931, YDR178W, YKL141W, YKL148C, YLL041C, HS04095, HS01106, HS07690, HS07014, AT5G66760, AT5G40650, AT5G09600, AT4G32210, AT2G46505, AT1G47420, AT1G08480, AT5G62575, AT3G47833, AT2G46390, G-80517, G-80518, G-80513, G-80514, G-80515, G-80516, AT4G37830, AT2G47380, AT3G15640, AT1G80230, ATMG00730, ATMG00160, ATMG01360, Q0045, Q0250, Q0275, YGL187C, YNL052W, YHR051W, YMR256C, YLR395C, YDL067C, YLR038C, YGL191W, BSU14920, BSU14910, BSU14900, BSU14890, HS00026, HS00027, HS00028, HS05494, HS11312, HS06090, HS03462, HS05010, HS09158, HS03606, HS05498, HS05077, HS11040, HS08711, G-12464, G-12465, G-12466, AT4G20150, AT2G31490, AT2G27730, AT2G42310, AT3G57785, AT5G63510, AT3G48680, AT1G47260, AT5G66510, AT3G47930, ATMG00516, ATMG01120, ATMG00665, ATMG00513, ATMG00060, ATMG00510, AT1G49140, ATMG00070, AT5G52840, AT3G08610, AT2G47690, AT4G16450, AT2G02050, AT3G12260, AT3G03100, AT2G33220, AT5G67590, AT5G11770, AT1G79010, AT4G02580, AT2G20360, AT5G08530, AT5G37510, SYNPCC7942_1743, SYNPCC7942_1344, SYNPCC7942_1182, SYNPCC7942_1181, SYNPCC7942_1982, SYNPCC7942_2234, SYNPCC7942_0413, SYNPCC7942_1345, SYNPCC7942_1346, SYNPCC7942_1180, SYNPCC7942_1415, SYNPCC7942_1343, SYNPCC7942_1976, SYNPCC7942_1977, SYNPCC7942_2092, SYNPCC7942_2091, SYNPCC7942_2093, SYNPCC7942_2094, HS08459, HS11253, HS09641, HS03332, HS03864, HS07258, HS09799, HS09048, G66-32694, HS08339, HS00422, HS00036, HS00035, HS00034, HS00033, HS00032, HS00031, HS00030, HS00112, HS05364, HS03370, HS16402, HS05385, HS06589, HS04297, HS09632, HS00037, HS05206, G66-33023, HS10204, HS05539, HS04875, HS14193, HS06786, HS07466, HS09335, HS01908, HS09208, HS06175, HS00843, HS04271, HS01679, HS09306, HS03223, HS07729, EG12083, EG12084, EG12086, EG11774, EG12087, EG12089, EG12093, EG11773, EG12092, EG12091, EG12090, EG12088, EG12082, HS10326, EG12183, EG12414, EG12415, EG12416, EG10642, EG12153, BSU35710, BSU35700, G185E-5445, G-44675, BSU38530, G-44692, G-44722